De Novo Triacylglycerol Biosynthesis TG(22:1(13Z)/22:6(4Z,7Z,10Z,13Z,16Z,19Z)/20:3(8Z,11Z,14Z)) (SMP0036908, PW037810)

Organism: Homo sapiens
Category: Metabolic

Description
A triglyceride (TG, triacylglycerol, TAG, or triacylglyceride) is an ester derived from glycerol and three fatty acids. Triglycerides are the main constituents of body fat in humans and other animals, as well as vegetable fat. They are also present in the blood to enable the bidirectional transference of adipose fat and blood glucose from the liver, and are a major component of human skin oils. (Wikipedia) De novo biosynthesis of triglycerides is also known as the phosphatidic acid pathway, and it is mainly associated with the liver and adipose tissue. All membrane-localized enzymes are coloured dark green in the image. First, dihydroxyacetone phosphate (or glycerone phosphate) from glycolysis is used by the cytosolic enzyme glycerol-3-phosphate dehydrogenase [NAD(+)] to synthesize sn-glycerol 3-phosphate. Second, the mitochondrial outer membrane enzyme glycerol-3-phosphate acyltransferase esterifies an acyl-group to the sn-1 position of sn-glycerol 3-phosphate to form 1-acyl-sn-glycerol 3-phosphate (lysophosphatidic acid or LPA). The next three steps are localized to the endoplasmic reticulum membrane. The enzyme 1-acyl-sn-glycerol-3-phosphate acyltransferase converts LPA into phosphatidic acid (1,2-diacyl-sn-glycerol 3-phosphate) by esterifying an acyl-group to the sn-2 position of the glycerol backbone. Next, magnesium-dependent phosphatidate phosphatase catalyzes the conversion of phosphatidic acid into diacylglycerol. Last, the enzyme diacylglycerol O-acyltransferase synthesizes triacylglycerol from diacylglycerol and a fatty acyl-CoA.

Proteins
Glycerol-3-phosphate acyltransferase 1, mitochondrial (GPAM, Q9HCL2); Glycerol-3-phosphate dehydrogenase [NAD(+)], cytoplasmic (GPD1, P21695); 1-acyl-sn-glycerol-3-phosphate acyltransferase alpha (AGPAT1, Q99943); Diacylglycerol O-acyltransferase 1 (DGAT1, O75907); Phosphatidate phosphatase LPIN1 (LPIN1, Q14693)

Metabolites
Coenzyme A; DG(22:1(13Z)/22:6(4Z,7Z,10Z,13Z,16Z,19Z)/0:0); Dihomo-gamma-Linolenoyl-CoA; Dihydroxyacetone phosphate; Docosahexaenoyl-CoA; Erucoyl-CoA; Glycerol 3-phosphate; Hydrogen Ion; LPA(22:1(13Z)/0:0); NAD; NADH; PA(22:1(13Z)/22:6(4Z,7Z,10Z,13Z,16Z,19Z)); Phosphate; TG(22:1(13Z)/22:6(4Z,7Z,10Z,13Z,16Z,19Z)/20:3(8Z,11Z,14Z)); Water

Reactions and transport
1. NADH + Dihydroxyacetone phosphate + Hydrogen Ion => NAD + Glycerol 3-phosphate; catalysed by Glycerol-3-phosphate dehydrogenase [NAD(+)], cytoplasmic (GPD1)
2. Glycerol 3-phosphate + Erucoyl-CoA => Coenzyme A + LPA(22:1(13Z)/0:0); catalysed by Glycerol-3-phosphate acyltransferase 1, mitochondrial (GPAM)
3. LPA(22:1(13Z)/0:0) + Docosahexaenoyl-CoA => Coenzyme A + PA(22:1(13Z)/22:6(4Z,7Z,10Z,13Z,16Z,19Z)); catalysed by 1-acyl-sn-glycerol-3-phosphate acyltransferase alpha (AGPAT1)
4. Water + PA(22:1(13Z)/22:6(4Z,7Z,10Z,13Z,16Z,19Z)) => DG(22:1(13Z)/22:6(4Z,7Z,10Z,13Z,16Z,19Z)/0:0) + Phosphate; catalysed by Phosphatidate phosphatase LPIN1 (LPIN1)
5. DG(22:1(13Z)/22:6(4Z,7Z,10Z,13Z,16Z,19Z)/0:0) + Dihomo-gamma-Linolenoyl-CoA => TG(22:1(13Z)/22:6(4Z,7Z,10Z,13Z,16Z,19Z)/20:3(8Z,11Z,14Z)) + Coenzyme A; catalysed by Diacylglycerol O-acyltransferase 1 (DGAT1)

Linked pathways
Glycolysis via Dihydroxyacetone phosphate

References
PMID 18238778, PMID 21873652, PMID 16214399, PMID 8944226, PMID 24549054, PMID 7772607, PMID 14702039, PMID 17974005